AGORA2 Streptococcus pneumoniae 2081074: Squalene and cholesterol synthesis
Organism: Streptococcus pneumoniae 2081074
5 reactions and 5 genes.

reaction | equation | compartment | EC | gene rule | PMID
Hydroxymethylglutaryl CoA synthase | Coenzyme A + proton + Hydroxymethylglutaryl-CoA <=> Acetoacetyl-CoA + Acetyl-CoA + Water | cytosol | 2.3.3.10 | AMCSP09_RS12235 | -
Mevalonate Kinase (ATP) Cytosol | ATP + (R)-mevalonate => (R)-5-phosphonatomevalonate(3-) + ADP + proton | cytosol | - | AMCSP09_RS05435 | -
Phosphomevalonate Kinase, Cytosol | (R)-5-phosphonatomevalonate(3-) + ATP => (R)-5-Diphosphomevalonate + ADP | cytosol | - | AMCSP09_RS05445 | -
Diphosphomevalonate Decarboxylase, Cytosol | (R)-5-Diphosphomevalonate + ATP => ADP + Carbon dioxide + Isopentenyl diphosphate + hydrogenphosphate | cytosol | - | AMCSP09_RS05440 | -
Isopentenyl-Diphosphate D-Isomerase | Isopentenyl diphosphate <=> Dimethylallyl diphosphate | cytosol | 5.3.3.2 | AMCSP09_RS05450 | -